Pyrimidine metabolism in Firmicutes bacterium CAG:137
Subsystem of 1263004.0 (lanl/friendlyNets), a genome-scale metabolic model of Firmicutes bacterium CAG:137. It holds 51 reactions and 30 genes.
The model file names no subsystems; reactions are grouped by the subsystem or pathway that their identifiers have in BiGG, VMH, KEGG or MetaCyc, so a group may be only a fragment of its pathway.

1. ATP:CMP phosphotransferase, EC 2.7.4.14, 2.7.4.25
   ATP + CMP + H+ <=> ADP + CDP  (cytosol)
   Genes: CDB31175.1 or CDB30701.1 or CDB30271.1

2. ATP:CDP phosphotransferase, EC 2.7.4.6
   ATP + CDP => ADP + CTP  (cytosol)

3. 2'-Deoxyuridine 5'-triphosphate:oxydized-thioredoxin 2'-oxidoreductase, EC 1.17.4.2
   trdrd + CTP => trdox + H2O + dCTP  (cytosol)
   Genes: CDB31196.1

4. dCTP:cytidine 5'-phosphotransferase, EC 2.7.1.48
   dCTP + Cytidine <=> CMP + H+ + dCDP  (cytosol)
   Genes: CDB30884.1 or CDB31359.1

5. ATP:dCMP phosphotransferase, EC 2.7.4.14, 2.7.4.25
   dCMP + ATP + H+ <=> dCDP + ADP  (cytosol)
   Genes: CDB31175.1 or CDB30701.1 or CDB30271.1

6. dCTP:uridine 5'-phosphotransferase, EC 2.7.1.48
   Uridine + dCTP <=> H+ + UMP + dCDP  (cytosol)
   Genes: CDB30884.1 or CDB31359.1

7. dATP:uridine 5'-phosphotransferase, EC 2.7.1.48
   dATP + Uridine <=> dADP + H+ + UMP  (cytosol)
   Genes: CDB30884.1 or CDB31359.1

8. Uridine 5'-monophosphate phosphohydrolase, EC 3.1.3.5
   H2O + UMP => Phosphate + Uridine  (cytosol)
   Genes: CDB29200.1

9. dTTP:uridine 5'-phosphotransferase, EC 2.7.1.48
   Uridine + TTP => H+ + UMP + dTDP  (cytosol)
   Genes: CDB30884.1 or CDB31359.1

10. dGTP:uridine 5'-phosphotransferase, EC 2.7.1.48
   dGTP + Uridine <=> H+ + UMP + dGDP  (cytosol)
   Genes: CDB30884.1 or CDB31359.1

11. ATP:UMP phosphotransferase, EC 2.7.4.14, 2.7.4.22, 2.7.4.4
   ATP + H+ + UMP <=> ADP + UDP  (cytosol)
   Genes: CDB29069.1

12. dUTP:uridine 5'-phosphotransferase, EC 2.7.1.48
   Uridine + dUTP <=> H+ + UMP + dUDP  (cytosol)
   Genes: CDB30884.1 or CDB31359.1

13. ITP:uridine 5'-phosphotransferase, EC 2.7.1.48
   ITP + Uridine <=> H+ + IDP + UMP  (cytosol)
   Genes: CDB30884.1

14. ITP:cytidine 5'-phosphotransferase, EC 2.7.1.48
   ITP + Cytidine <=> IDP + CMP + H+  (cytosol)
   Genes: CDB30884.1

15. dUTP:cytidine 5'-phosphotransferase, EC 2.7.1.48
   dUTP + Cytidine <=> dUDP + CMP + H+  (cytosol)
   Genes: CDB30884.1 or CDB31359.1

16. ATP:dUMP phosphotransferase, EC 2.7.4.4, 2.7.4.9
   ATP + H+ + dUMP <=> ADP + dUDP  (cytosol)
   Genes: CDB29085.1

17. dGTP:cytidine 5'-phosphotransferase, EC 2.7.1.48
   dGTP + Cytidine <=> CMP + H+ + dGDP  (cytosol)
   Genes: CDB30884.1 or CDB31359.1

18. ATP:dTMP phosphotransferase, EC 2.7.4.12, 2.7.4.13, 2.7.4.9
   ATP + H+ + dTMP <=> ADP + dTDP  (cytosol)
   Genes: CDB29085.1

19. UTP:uridine 5'-phosphotransferase, EC 2.7.1.48
   UTP + Uridine => UDP + H+ + UMP  (cytosol)
   Genes: CDB30884.1 or CDB31359.1

20. Uridine:phosphate alpha-D-ribosyltransferase, EC 2.4.2.2, 2.4.2.3
   Phosphate + Uridine <=> Uracil + Ribose 1-phosphate  (cytosol)
   Genes: CDB30653.1

21. uracil hydro-lyase (adding D-ribose 5-phosphate;pseudouridine-5'-phosphate-forming), EC 3.2.-.-, 4.2.1.70
   Uracil + ribose-5-phosphate => H2O + Pseudouridine 5'-phosphate  (cytosol)
   Genes: CDB30966.1 or CDB29211.1

22. UMP:diphosphate phospho-alpha-D-ribosyltransferase, EC 2.4.2.9
   Uracil + PRPP => PPi + H+ + UMP  (cytosol)
   Genes: CDB29853.1

23. deoxyuridine:orthophosphate 2-deoxy-D-ribosyltransferase, EC 2.4.2.1, 2.4.2.23, 2.4.2.3
   Phosphate + Deoxyuridine <=> Uracil + deoxyribose-1-phosphate  (cytosol)
   Genes: CDB29078.1 or CDB30850.1

24. GTP:uridine 5'-phosphotransferase, EC 2.7.1.48
   GTP + Uridine => GDP + H+ + UMP  (cytosol)
   Genes: CDB30884.1

25. ATP:uridine 5'-phosphotransferase, EC 2.7.1.48
   ATP + Uridine => ADP + H+ + UMP  (cytosol)
   Genes: CDB30884.1

26. dATP:cytidine 5'-phosphotransferase, EC 2.7.1.48
   dATP + Cytidine <=> CMP + H+ + dADP  (cytosol)
   Genes: CDB30884.1 or CDB31359.1

27. NADPH:oxidized-thioredoxin oxidoreductase, EC 1.6.4.5, 1.8.1.9
   NADPH + H+ + trdox <=> NADP + trdrd  (cytosol)
   Genes: CDB30455.1 or CDB30154.1

28. 2'-Deoxyuridine 5'-triphosphate:oxydized-thioredoxin 2'-oxidoreductase, EC 1.17.4.2
   UTP + trdrd => H2O + dUTP + trdox  (cytosol)
   Genes: CDB31196.1

29. dUTP nucleotidohydrolase, EC 3.6.1.19, 3.6.1.23
   H2O + dUTP => PPi + 2 H+ + dUMP  (cytosol)
   Genes: CDB31255.1

30. 2'-Deoxyuridine 5'-monophosphate phosphohydrolase, EC 3.1.3.5
   H2O + dUMP => Phosphate + Deoxyuridine  (cytosol)
   Genes: CDB29200.1

31. ATP:deoxyuridine 5'-phosphotransferase, EC 2.7.1.21
   Deoxyuridine + ATP => ADP + H+ + dUMP  (cytosol)
   Genes: CDB29076.1

32. 2'-Deoxycytidine 5'-monophosphate phosphohydrolase, EC 3.1.3.-, 3.1.3.5
   H2O + dCMP => Deoxycytidine + Phosphate  (cytosol)
   Genes: CDB29200.1

33. Deoxycytidine aminohydrolase, EC 3.5.4.14, 3.5.4.5
   H2O + H+ + Deoxycytidine => NH3 + Deoxyuridine  (cytosol)
   Genes: CDB29080.1 or CDB29781.1

34. dCMP aminohydrolase, EC 3.5.4.12
   H2O + H+ + dCMP => dUMP + NH3  (cytosol)
   Genes: CDB29197.1

35. (S)-Dihydroorotate amidohydrolase, EC 3.5.2.3
   S-Dihydroorotate + H2O <=> N-Carbamoyl-L-aspartate + H+  (cytosol)
   Genes: CDB31129.1

36. ATP:pseudouridine 5'-phosphotransferase, EC 2.7.1.83
   Pseudouridine + ATP => Pseudouridine 5'-phosphate + ADP + H+  (cytosol)
   Genes: CDB29212.1

37. Cytidine-5'-monophosphate phosphohydrolase, EC 3.1.3.5, 3.1.3.91
   H2O + CMP => Phosphate + Cytidine  (cytosol)
   Genes: CDB29200.1

38. GTP:cytidine 5'-phosphotransferase, EC 2.7.1.-, 2.7.1.48
   GTP + Cytidine => GDP + CMP + H+  (cytosol)
   Genes: CDB30884.1

39. dTTP:cytidine 5'-phosphotransferase, EC 2.7.1.48
   TTP + Cytidine => CMP + H+ + dTDP  (cytosol)
   Genes: CDB30884.1 or CDB31359.1

40. ATP:cytidine 5'-phosphotransferase, EC 2.7.1.-, 2.7.1.213, 2.7.1.48
   ATP + Cytidine => ADP + CMP + H+  (cytosol)
   Genes: CDB30884.1

41. UTP:cytidine 5'-phosphotransferase, EC 2.7.1.48
   UTP + Cytidine => UDP + CMP + H+  (cytosol)
   Genes: CDB30884.1

42. Cytidine aminohydrolase, EC 3.5.4.5
   H2O + H+ + Cytidine => NH3 + Uridine  (cytosol)
   Genes: CDB29080.1 or CDB29781.1

43. Carbamoyl-phosphate:L-aspartate carbamoyltransferase, EC 2.1.3.2
   L-Aspartate + Carbamoylphosphate => Phosphate + H+ + N-Carbamoyl-L-aspartate  (cytosol)
   Genes: CDB29660.1 or CDB29661.1

44. (S)-dihydroorotate:NAD+ oxidoreductase, EC 1.3.1.14, 1.3.3.2
   NAD + S-Dihydroorotate <=> NADH + H+ + Orotate  (cytosol)
   Genes: CDB29657.1

45. Orotidine-5'-phosphate:diphosphate phospho-alpha-D-ribosyl-transferase, EC 2.4.2.10
   Orotate + PRPP => PPi + H+ + Orotidylic acid  (cytosol)
   Genes: CDB29659.1

46. orotidine-5'-phosphate carboxy-lyase (UMP-forming), EC 4.1.1.23
   Orotidylic acid + H+ => UMP + CO2  (cytosol)
   Genes: CDB31341.1

47. ATP:UDP phosphotransferase, EC 2.7.4.6
   ATP + UDP => ADP + UTP  (cytosol)

48. UTP:L-glutamine amido-ligase (ADP-forming), EC 6.3.4.2
   H2O + ATP + L-Glutamine + UTP => ADP + Phosphate + L-Glutamate + CTP + 2 H+  (cytosol)
   Genes: CDB29103.1

49. UTP:ammonia ligase(ADP-forming), EC 6.3.4.2
   ATP + NH3 + UTP => ADP + Phosphate + CTP + 2 H+  (cytosol)
   Genes: CDB29103.1

50. Thymidylate 5'-phosphohydrolase, EC 3.1.3.35, 3.1.3.5
   dTMP + H2O => Thymidine + Phosphate  (cytosol)
   Genes: CDB29200.1

51. ATP:thymidine 5'-phosphotransferase, EC 2.7.1.21
   ATP + Thymidine => ADP + H+ + dTMP  (cytosol)
   Genes: CDB29076.1